One subsystem of F3M07 (sirno/niche_expansion_data), a genome-scale metabolic model of an organism or community that the file does not name: 106 reactions and 67 genes.
The model file names no subsystems; reactions are grouped by the subsystem or pathway that their identifiers have in BiGG, VMH, KEGG or MetaCyc, so a group may be only a fragment of its pathway.

1. Adenylate kinase, EC 2.7.4.3
   AMP + ATP <=> 2 ADP  (cytosol)
   Genes: SEED_fig_6666666_304739_peg_1406

2. Adentylate kinase (GTP), EC 2.7.4.4
   AMP + GTP <=> ADP + GDP  (cytosol)
   Genes: SEED_fig_6666666_304739_peg_1406

3. Adenylate cyclase, EC 4.6.1.1
   ATP => CAMP + Diphosphate  (cytosol)
   Genes: SEED_fig_6666666_304739_peg_1223 or SEED_fig_6666666_304739_peg_2330

4. 3',5'-cyclic-nucleotide phosphodiesterase, EC 3.1.4.53
   CAMP + H2O => AMP + H+  (cytosol)
   Genes: SEED_fig_6666666_304739_peg_2742 or SEED_fig_6666666_304739_peg_3276

5. ADPribose diphosphatase, EC 3.6.1.13
   ADPribose + H2O => AMP + 2 H+ + Alpha-D-Ribose 5-phosphate  (cytosol)
   Genes: SEED_fig_6666666_304739_peg_315 or SEED_fig_6666666_304739_peg_3152

6. Ap4A synthetase, EC 2.7.7
   2 ATP + H+ => P1,P4-Bis(5'-adenosyl) tetraphosphate + Diphosphate  (cytosol)
   Genes: SEED_fig_6666666_304739_peg_1671

7. Ap4A hydrolase, EC 3.6.1.41
   P1,P4-Bis(5'-adenosyl) tetraphosphate + H2O => 2 ADP + 2 H+  (cytosol)
   Genes: SEED_fig_6666666_304739_peg_2872

8. ATP amine hydrolysis (spontaneous), EC 3.5.4.18
   ATP + H+ + H2O => ITP + Ammonium  (cytosol)
   Genes: none (spontaneous)

9. Adentylate kinase (ITP)
   AMP + ITP <=> ADP + IDP  (cytosol)
   Genes: SEED_fig_6666666_304739_peg_1406

10. Nucleoside-triphosphatase (ITP), EC 3.6.1.5
   H2O + ITP => H+ + IDP + Phosphate  (cytosol)
   Genes: SEED_fig_6666666_304739_peg_1119

11. Nucleoside triphosphate pyrophosphorylase (itp), EC 3.6.1.8
   H2O + ITP => H+ + IMP + Diphosphate  (cytosol)
   Genes: SEED_fig_6666666_304739_peg_308

12. 5'-nucleotidase (IMP), EC 3.1.3.5
   H2O + IMP => Inosine + Phosphate  (cytosol)
   Genes: SEED_fig_6666666_304739_peg_2418 or SEED_fig_6666666_304739_peg_797

13. Insosine kinase, EC 2.7.1.73
   ATP + Inosine => ADP + H+ + IMP  (cytosol)
   Genes: SEED_fig_6666666_304739_peg_1006

14. Purine-nucleoside phosphorylase (Inosine), EC 2.4.2.15
   Inosine + Phosphate <=> Hypoxanthine + Alpha-D-Ribose 1-phosphate  (cytosol)
   Genes: SEED_fig_6666666_304739_peg_1240

15. Purine-nucleoside phosphorylase (Deoxyinosine), EC 2.4.2.4
   Deoxyinosine + Phosphate <=> 2-Deoxy-D-ribose 1-phosphate + Hypoxanthine  (cytosol)
   Genes: SEED_fig_6666666_304739_peg_1240

16. Deoxyuridine phosphorylase, EC 2.4.2.4
   Deoxyuridine + Phosphate <=> 2-Deoxy-D-ribose 1-phosphate + Uracil  (cytosol)
   Genes: SEED_fig_6666666_304739_peg_1174 or SEED_fig_6666666_304739_peg_1240

17. Purine-nucleoside phosphorylase (Deoxyadenosine), EC 2.4.2.1
   Deoxyadenosine + Phosphate <=> 2-Deoxy-D-ribose 1-phosphate + Adenine  (cytosol)
   Genes: SEED_fig_6666666_304739_peg_1240

18. Purine-nucleoside phosphorylase (Deoxyguanosine), EC 2.4.2.4
   Deoxyguanosine + Phosphate <=> 2-Deoxy-D-ribose 1-phosphate + Guanine  (cytosol)
   Genes: SEED_fig_6666666_304739_peg_1240

19. Thymidine phosphorylase, EC 2.4.2.4
   Phosphate + Thymidine <=> 2-Deoxy-D-ribose 1-phosphate + Thymine  (cytosol)
   Genes: SEED_fig_6666666_304739_peg_1174

20. Purine-nucleoside phosphorylase (Guanosine), EC 2.4.2.15
   Guanosine + Phosphate <=> Guanine + Alpha-D-Ribose 1-phosphate  (cytosol)
   Genes: SEED_fig_6666666_304739_peg_1240

21. Purine-nucleoside phosphorylase (Adenosine), EC 2.4.2.1
   Adenosine + Phosphate <=> Adenine + Alpha-D-Ribose 1-phosphate  (cytosol)
   Genes: SEED_fig_6666666_304739_peg_1240

22. Adenine phosphoribosyltransferase, EC 2.4.2.8
   Adenine + 5-Phospho-alpha-D-ribose 1-diphosphate => AMP + Diphosphate  (cytosol)
   Genes: SEED_fig_6666666_304739_peg_1401

23. Purine-nucleoside phosphorylase (Xanthosine), EC 2.4.2.1
   Phosphate + Xanthosine <=> Alpha-D-Ribose 1-phosphate + Xanthine  (cytosol)
   Genes: SEED_fig_6666666_304739_peg_1240

24. Xanthine dehydrogenase, EC 1.17.1.4
   H2O + NAD+ + Xanthine => H+ + NADH + Urate  (cytosol)
   Genes: SEED_fig_6666666_304739_peg_1764

25. Uracil phosphoribosyltransferase, EC 2.4.2.9
   5-Phospho-alpha-D-ribose 1-diphosphate + Uracil => Diphosphate + UMP  (cytosol)
   Genes: SEED_fig_6666666_304739_peg_1173

26. 5'-nucleotidase (UMP), EC 3.1.3.5
   H2O + UMP => Phosphate + Uridine  (cytosol)
   Genes: SEED_fig_6666666_304739_peg_2418 or SEED_fig_6666666_304739_peg_797

27. Uridine kinase (GTP:Uridine), EC 2.7.1.48
   GTP + Uridine => GDP + H+ + UMP  (cytosol)
   Genes: SEED_fig_6666666_304739_peg_1169

28. UMP kinase, EC 2.7.4.4
   ATP + UMP <=> ADP + UDP  (cytosol)
   Genes: SEED_fig_6666666_304739_peg_2197 or SEED_fig_6666666_304739_peg_364

29. Cytosine deaminase, EC 3.5.4.1
   Cytosine + H+ + H2O => Ammonium + Uracil  (cytosol)
   Genes: SEED_fig_6666666_304739_peg_1773 or SEED_fig_6666666_304739_peg_3364

30. Cytidylate kinase (CMP), EC 2.7.4.25
   ATP + CMP <=> ADP + CDP  (cytosol)
   Genes: SEED_fig_6666666_304739_peg_2197

31. Nucleoside-diphosphate kinase (ATP:CDP), EC 2.7.4.6
   ATP + CDP <=> ADP + CTP  (cytosol)
   Genes: SEED_fig_6666666_304739_peg_1406 or SEED_fig_6666666_304739_peg_1558

32. Nucleoside-triphosphatase (CTP), EC 3.6.1.5
   CTP + H2O => CDP + H+ + Phosphate  (cytosol)
   Genes: SEED_fig_6666666_304739_peg_1119

33. Ribonucleoside-diphosphate reductase (CDP), EC 1.17.4.1
   CDP + Reduced thioredoxin => DCDP + H2O + Oxidized thioredoxin  (cytosol)
   Genes: SEED_fig_6666666_304739_peg_1966 or SEED_fig_6666666_304739_peg_3169 or (SEED_fig_6666666_304739_peg_2191 and SEED_fig_6666666_304739_peg_2192) or (SEED_fig_6666666_304739_peg_1966 and SEED_fig_6666666_304739_peg_2191 and SEED_fig_6666666_304739_peg_2192)

34. Cytidylate kinase (dCMP), EC 2.7.4.25
   ATP + DCMP <=> ADP + DCDP  (cytosol)
   Genes: SEED_fig_6666666_304739_peg_2197

35. Nucleoside-diphosphate kinase (ATP:dCDP), EC 2.7.4.6
   ATP + DCDP <=> ADP + DCTP  (cytosol)
   Genes: SEED_fig_6666666_304739_peg_1406 or SEED_fig_6666666_304739_peg_1558

36. DCTP deaminase, EC 3.5.4.13
   DCTP + H+ + H2O => DUTP + Ammonium  (cytosol)
   Genes: SEED_fig_6666666_304739_peg_2743

37. Nucleoside-diphosphate kinase (ATP:dUDP), EC 2.7.4.6
   ATP + DUDP <=> ADP + DUTP  (cytosol)
   Genes: SEED_fig_6666666_304739_peg_1406 or SEED_fig_6666666_304739_peg_1558

38. Nucleoside triphosphate pyrophosphorylase (dctp), EC 3.6.1.65
   DCTP + H2O => DCMP + H+ + Diphosphate  (cytosol)
   Genes: SEED_fig_6666666_304739_peg_1661

39. 5'-nucleotidase (dCMP), EC 3.1.3.89
   DCMP + H2O => Deoxycytidine + Phosphate  (cytosol)
   Genes: SEED_fig_6666666_304739_peg_2181 or SEED_fig_6666666_304739_peg_797

40. Deoxycytidine deaminase, EC 3.5.4.5
   Deoxycytidine + H+ + H2O => Deoxyuridine + Ammonium  (cytosol)
   Genes: SEED_fig_6666666_304739_peg_1175

41. Deoxyuridine kinase (ATP:Deoxyuridine), EC 2.7.1.21
   ATP + Deoxyuridine => ADP + DUMP + H+  (cytosol)
   Genes: SEED_fig_6666666_304739_peg_1172

42. 5'-nucleotidase (dUMP), EC 3.1.3.89
   DUMP + H2O => Deoxyuridine + Phosphate  (cytosol)
   Genes: SEED_fig_6666666_304739_peg_2181 or SEED_fig_6666666_304739_peg_797

43. Thymidylate synthase, EC 2.1.1.45
   DUMP + 5,10-Methylenetetrahydrofolate => 7,8-Dihydrofolate + DTMP  (cytosol)
   Genes: SEED_fig_6666666_304739_peg_2343 or SEED_fig_6666666_304739_peg_342

44. DTMP kinase, EC 2.7.4.9
   ATP + DTMP <=> ADP + DTDP  (cytosol)
   Genes: SEED_fig_6666666_304739_peg_1327

45. Nucleoside-diphosphate kinase (ATP:dTDP), EC 2.7.4.6
   ATP + DTDP <=> ADP + DTTP  (cytosol)
   Genes: SEED_fig_6666666_304739_peg_1406 or SEED_fig_6666666_304739_peg_1558

46. Nucleoside triphosphate pyrophosphorylase (dttp), EC 3.6.1.19
   DTTP + H2O => DTMP + H+ + Diphosphate  (cytosol)
   Genes: SEED_fig_6666666_304739_peg_1661

47. 5'-nucleotidase (dTMP), EC 3.1.3.89
   DTMP + H2O => Phosphate + Thymidine  (cytosol)
   Genes: SEED_fig_6666666_304739_peg_2181 or SEED_fig_6666666_304739_peg_797

48. Thymidine kinase (ATP:thymidine), EC 2.7.1.21
   ATP + Thymidine => ADP + DTMP + H+  (cytosol)
   Genes: SEED_fig_6666666_304739_peg_1172

49. Uridylate kinase (dUMP), EC 2.7.4.9
   ATP + DUMP <=> ADP + DUDP  (cytosol)
   Genes: SEED_fig_6666666_304739_peg_364

50. Ribonucleoside-diphosphate reductase (CDP) (glutaredoxin)
   CDP + Glutaredoxin (reduced) => DCDP + Glutaredoxin (oxidized) + H2O  (cytosol)
   Genes: SEED_fig_6666666_304739_peg_1005 or SEED_fig_6666666_304739_peg_1460 or SEED_fig_6666666_304739_peg_306

51. Nucleoside triphosphate pyrophosphorylase (ctp), EC 3.6.1.8
   CTP + H2O => CMP + H+ + Diphosphate  (cytosol)
   Genes: SEED_fig_6666666_304739_peg_1661

52. Ribonucleoside triphosphate reductase  CTP, EC 1.17.4.2
   CTP + Reduced thioredoxin => DCTP + H2O + Oxidized thioredoxin  (cytosol)
   Genes: SEED_fig_6666666_304739_peg_3169

53. Ribonucleoside-triphosphate reductase (CTP) (flavodoxin)
   CTP + Flavodoxin (reduced) - obsolete => DCTP + H2O + Flavodoxin (oxidized) - obsolete  (cytosol)
   Genes: SEED_fig_6666666_304739_peg_2247 or SEED_fig_6666666_304739_peg_921

54. Ribonucleoside-triphosphate reductase (CTP) (flavodoxin)
   CTP + 2 Flavodoxin reduced + 2 H+ => DCTP + 2 Flavodoxin semi oxidized + H2O  (cytosol)
   Genes: SEED_fig_6666666_304739_peg_2247 or SEED_fig_6666666_304739_peg_921

55. Diguanylate cyclase
   2 GTP => 2 Diphosphate + Cyclic diguanosine monophosphate  (cytosol)
   Genes: SEED_fig_6666666_304739_peg_1045 or SEED_fig_6666666_304739_peg_1315 or SEED_fig_6666666_304739_peg_1529 or SEED_fig_6666666_304739_peg_1698 or SEED_fig_6666666_304739_peg_1737 or SEED_fig_6666666_304739_peg_1738 or SEED_fig_6666666_304739_peg_1954 or SEED_fig_6666666_304739_peg_1962 or SEED_fig_6666666_304739_peg_2419 or SEED_fig_6666666_304739_peg_2727 or SEED_fig_6666666_304739_peg_2895 or SEED_fig_6666666_304739_peg_372 or SEED_fig_6666666_304739_peg_458 or SEED_fig_6666666_304739_peg_599 or SEED_fig_6666666_304739_peg_729 or SEED_fig_6666666_304739_peg_73 or SEED_fig_6666666_304739_peg_764 or SEED_fig_6666666_304739_peg_938

56. GTP amine hydrolysis (spontaneous)
   GTP + H+ + H2O => Ammonium + XTP  (cytosol)
   Genes: none (spontaneous)

57. Nucleoside triphosphate pyrophosphorylase (xtp), EC 3.6.1.66
   H2O + XTP => H+ + Diphosphate + Xanthosine 5'-phosphate  (cytosol)
   Genes: SEED_fig_6666666_304739_peg_308

58. 5'-nucleotidase (XMP), EC 3.1.3.5
   H2O + Xanthosine 5'-phosphate => Phosphate + Xanthosine  (cytosol)
   Genes: SEED_fig_6666666_304739_peg_2418 or SEED_fig_6666666_304739_peg_797

59. Guanylate cyclase, EC 4.6.1.2
   GTP => 3',5'-Cyclic GMP + Diphosphate  (cytosol)
   Genes: SEED_fig_6666666_304739_peg_1223 or SEED_fig_6666666_304739_peg_2330

60. 3',5'-cyclic-nucleotide phosphodiesterase, EC 3.1.4.35
   3',5'-Cyclic GMP + H2O => GMP + H+  (cytosol)
   Genes: SEED_fig_6666666_304739_peg_2742 or SEED_fig_6666666_304739_peg_3276

61. Guanylate kinase (GMP:ATP), EC 2.7.4.8
   ATP + GMP <=> ADP + GDP  (cytosol)
   Genes: SEED_fig_6666666_304739_peg_1039

62. 5'-nucleotidase (GMP), EC 3.1.3.5
   GMP + H2O => Guanosine + Phosphate  (cytosol)
   Genes: SEED_fig_6666666_304739_peg_2418 or SEED_fig_6666666_304739_peg_797

63. Guanosine kinase, EC 2.7.1.73
   ATP + Guanosine => ADP + GMP + H+  (cytosol)
   Genes: SEED_fig_6666666_304739_peg_1006

64. Linear diguanylate phosphodiesterase
   H2O + 5-Phosphoguanylyl(3->5)guanosine => 2 GMP + H+  (cytosol)

65. Nucleoside-diphosphate kinase (ATP:GDP), EC 2.7.4.6
   ATP + GDP <=> ADP + GTP  (cytosol)
   Genes: SEED_fig_6666666_304739_peg_1406 or SEED_fig_6666666_304739_peg_1558

66. Nucleoside-diphosphate kinase (ATP:UDP), EC 2.7.4.6
   ATP + UDP <=> ADP + UTP  (cytosol)
   Genes: SEED_fig_6666666_304739_peg_1406 or SEED_fig_6666666_304739_peg_1558

67. Nucleoside triphosphate pyrophosphorylase (utp), EC 3.6.1.8
   H2O + UTP => H+ + Diphosphate + UMP  (cytosol)
   Genes: SEED_fig_6666666_304739_peg_1661

68. Ribonucleoside triphosphate reductase  UTP, EC 1.17.4.2
   Reduced thioredoxin + UTP => DUTP + H2O + Oxidized thioredoxin  (cytosol)
   Genes: SEED_fig_6666666_304739_peg_3169

69. Ribonucleoside-triphosphate reductase (UTP) (flavodoxin)
   UTP + Flavodoxin (reduced) - obsolete => DUTP + H2O + Flavodoxin (oxidized) - obsolete  (cytosol)
   Genes: SEED_fig_6666666_304739_peg_2247 or SEED_fig_6666666_304739_peg_921

70. Ribonucleoside-triphosphate reductase (UTP) (flavodoxin)
   2 Flavodoxin reduced + 2 H+ + UTP => DUTP + 2 Flavodoxin semi oxidized + H2O  (cytosol)
   Genes: SEED_fig_6666666_304739_peg_2247 or SEED_fig_6666666_304739_peg_921

71. Nicotinate-nucleotide adenylyltransferase, EC 2.7.7.18
   ATP + H+ + Nicotinate D-ribonucleotide <=> Deamino-NAD+ + Diphosphate  (cytosol)
   Genes: SEED_fig_6666666_304739_peg_2568

72. 5'-nucleotidase (CMP), EC 3.1.3.91
   CMP + H2O => Cytidine + Phosphate  (cytosol)
   Genes: SEED_fig_6666666_304739_peg_2418 or SEED_fig_6666666_304739_peg_797

73. Cytidine deaminase, EC 3.5.4.5
   Cytidine + H+ + H2O => Ammonium + Uridine  (cytosol)
   Genes: SEED_fig_6666666_304739_peg_1175

74. Cytidine kinase (GTP), EC 2.7.1.48
   Cytidine + GTP => CMP + GDP + H+  (cytosol)
   Genes: SEED_fig_6666666_304739_peg_1169

75. 5'-nucleotidase (AMP), EC 3.1.3.5
   AMP + H2O => Adenosine + Phosphate  (cytosol)
   Genes: SEED_fig_6666666_304739_peg_2418 or SEED_fig_6666666_304739_peg_797

76. Adenosine deaminase, EC 3.5.4.4
   Adenosine + H+ + H2O => Inosine + Ammonium  (cytosol)
   Genes: SEED_fig_6666666_304739_peg_2812

77. Adenosine kinase, EC 2.7.1.74
   Adenosine + ATP => ADP + AMP + H+  (cytosol)
   Genes: SEED_fig_6666666_304739_peg_1406

78. Nucleoside-triphosphatase (GTP), EC 3.6.5.6
   GTP + H2O => GDP + H+ + Phosphate  (cytosol)
   Genes: SEED_fig_6666666_304739_peg_1119

79. Nucleoside triphosphate pyrophosphorylase (gtp), EC 3.6.1.8
   GTP + H2O => GMP + H+ + Diphosphate  (cytosol)
   Genes: SEED_fig_6666666_304739_peg_1661 or SEED_fig_6666666_304739_peg_1669

80. Nucleoside triphosphate pyrophosphorylase (atp), EC 3.6.1.8
   ATP + H2O => AMP + H+ + Diphosphate  (cytosol)
   Genes: SEED_fig_6666666_304739_peg_1661

81. Nucleoside triphosphate tripolyhydrolase
   GTP + H2O => Guanosine + Inorganic triphosphate  (cytosol)
   Genes: SEED_fig_6666666_304739_peg_2180 or SEED_fig_6666666_304739_peg_577

82. Ribonucleoside-diphosphate reductase (ADP), EC 1.17.4.1
   ADP + Reduced thioredoxin => DADP + H2O + Oxidized thioredoxin  (cytosol)
   Genes: SEED_fig_6666666_304739_peg_1966 or SEED_fig_6666666_304739_peg_3169 or (SEED_fig_6666666_304739_peg_2191 and SEED_fig_6666666_304739_peg_2192) or (SEED_fig_6666666_304739_peg_1966 and SEED_fig_6666666_304739_peg_2191 and SEED_fig_6666666_304739_peg_2192)

83. Deoxyadenylate kinase, EC 2.7.4.3
   ATP + DAMP <=> ADP + DADP  (cytosol)
   Genes: SEED_fig_6666666_304739_peg_1406 or SEED_fig_6666666_304739_peg_2907

84. Nucleoside-diphosphate kinase (ATP:dADP), EC 2.7.4.6
   ATP + DADP <=> ADP + DATP  (cytosol)
   Genes: SEED_fig_6666666_304739_peg_1406 or SEED_fig_6666666_304739_peg_1558

85. DATP amine hydrolysis (spontaneous)
   DATP + H+ + H2O => DITP + Ammonium  (cytosol)
   Genes: none (spontaneous)

86. Nucleoside triphosphate pyrophosphorylase (ditp), EC 3.6.1.66
   DITP + H2O => DIMP + H+ + Diphosphate  (cytosol)
   Genes: SEED_fig_6666666_304739_peg_308

87. 5'-nucleotidase (dIMP)
   DIMP + H2O => Deoxyinosine + Phosphate  (cytosol)
   Genes: SEED_fig_6666666_304739_peg_2181 or SEED_fig_6666666_304739_peg_797

88. Nucleoside triphosphate pyrophosphorylase (datp), EC 3.6.1.19
   DATP + H2O => DAMP + H+ + Diphosphate  (cytosol)
   Genes: SEED_fig_6666666_304739_peg_1661

89. 5'-nucleotidase (dAMP), EC 3.1.3.89
   DAMP + H2O => Deoxyadenosine + Phosphate  (cytosol)
   Genes: SEED_fig_6666666_304739_peg_2181 or SEED_fig_6666666_304739_peg_797

90. Deoxyadenosine deaminase, EC 3.5.4.4
   Deoxyadenosine + H+ + H2O => Deoxyinosine + Ammonium  (cytosol)
   Genes: SEED_fig_6666666_304739_peg_2812

91. Ribonucleoside-diphosphate reductase (ADP) (glutaredoxin)
   ADP + Glutaredoxin (reduced) => DADP + Glutaredoxin (oxidized) + H2O  (cytosol)
   Genes: SEED_fig_6666666_304739_peg_1005 or SEED_fig_6666666_304739_peg_1460 or SEED_fig_6666666_304739_peg_306

92. Ribonucleoside-diphosphate reductase (GDP), EC 1.17.4.1
   GDP + Reduced thioredoxin => DGDP + H2O + Oxidized thioredoxin  (cytosol)
   Genes: SEED_fig_6666666_304739_peg_1966 or SEED_fig_6666666_304739_peg_3169 or (SEED_fig_6666666_304739_peg_2191 and SEED_fig_6666666_304739_peg_2192) or (SEED_fig_6666666_304739_peg_1966 and SEED_fig_6666666_304739_peg_2191 and SEED_fig_6666666_304739_peg_2192)

93. Deoxyguanylate kinase (dGMP:ATP), EC 2.7.4.8
   ATP + DGMP <=> ADP + DGDP  (cytosol)
   Genes: SEED_fig_6666666_304739_peg_1039

94. Nucleoside-diphosphate kinase (ATP:dGDP), EC 2.7.4.6
   ATP + DGDP <=> ADP + DGTP  (cytosol)
   Genes: SEED_fig_6666666_304739_peg_1406 or SEED_fig_6666666_304739_peg_1558

95. Nucleoside triphosphate pyrophosphorylase (dgtp), EC 3.6.1.19
   DGTP + H2O => DGMP + H+ + Diphosphate  (cytosol)
   Genes: SEED_fig_6666666_304739_peg_1661 or SEED_fig_6666666_304739_peg_1669

96. 5'-nucleotidase (dGMP), EC 3.1.3.89
   DGMP + H2O => Deoxyguanosine + Phosphate  (cytosol)
   Genes: SEED_fig_6666666_304739_peg_2181 or SEED_fig_6666666_304739_peg_797

97. Nucleoside triphosphate tripolyhydrolase, EC 3.1.5.1
   DGTP + H2O => Deoxyguanosine + Inorganic triphosphate  (cytosol)
   Genes: SEED_fig_6666666_304739_peg_2180 or SEED_fig_6666666_304739_peg_577

98. Ribonucleoside-diphosphate reductase (GDP) (glutaredoxin)
   GDP + Glutaredoxin (reduced) => DGDP + Glutaredoxin (oxidized) + H2O  (cytosol)
   Genes: SEED_fig_6666666_304739_peg_1005 or SEED_fig_6666666_304739_peg_1460 or SEED_fig_6666666_304739_peg_306

99. Ribonucleoside-diphosphate reductase (UDP), EC 1.17.4.1
   Reduced thioredoxin + UDP => DUDP + H2O + Oxidized thioredoxin  (cytosol)
   Genes: SEED_fig_6666666_304739_peg_1966 or SEED_fig_6666666_304739_peg_3169 or (SEED_fig_6666666_304739_peg_2191 and SEED_fig_6666666_304739_peg_2192) or (SEED_fig_6666666_304739_peg_1966 and SEED_fig_6666666_304739_peg_2191 and SEED_fig_6666666_304739_peg_2192)

100. Ribonucleoside-diphosphate reductase (UDP) (glutaredoxin)
   Glutaredoxin (reduced) + UDP => DUDP + Glutaredoxin (oxidized) + H2O  (cytosol)
   Genes: SEED_fig_6666666_304739_peg_1005 or SEED_fig_6666666_304739_peg_1460 or SEED_fig_6666666_304739_peg_306

101. Ribonucleoside triphosphate reductase  ATP, EC 1.17.4.2
   ATP + Reduced thioredoxin => DATP + H2O + Oxidized thioredoxin  (cytosol)
   Genes: SEED_fig_6666666_304739_peg_3169

102. Ribonucleoside-triphosphate reductase (ATP) (flavodoxin)
   ATP + Flavodoxin (reduced) - obsolete => DATP + H2O + Flavodoxin (oxidized) - obsolete  (cytosol)
   Genes: SEED_fig_6666666_304739_peg_2247 or SEED_fig_6666666_304739_peg_921

103. Ribonucleoside-triphosphate reductase (ATP) (flavodoxin)
   ATP + 2 Flavodoxin reduced + 2 H+ => DATP + 2 Flavodoxin semi oxidized + H2O  (cytosol)
   Genes: SEED_fig_6666666_304739_peg_2247 or SEED_fig_6666666_304739_peg_921

104. Ribonucleoside triphosphate reductase  GTP, EC 1.17.4.2
   GTP + Reduced thioredoxin => DGTP + H2O + Oxidized thioredoxin  (cytosol)
   Genes: SEED_fig_6666666_304739_peg_3169

105. Ribonucleoside-triphosphate reductase (GTP) (flavodoxin)
   GTP + Flavodoxin (reduced) - obsolete => DGTP + H2O + Flavodoxin (oxidized) - obsolete  (cytosol)
   Genes: SEED_fig_6666666_304739_peg_2247 or SEED_fig_6666666_304739_peg_921

106. Ribonucleoside-triphosphate reductase (GTP) (flavodoxin)
   2 Flavodoxin reduced + GTP + 2 H+ => DGTP + 2 Flavodoxin semi oxidized + H2O  (cytosol)
   Genes: SEED_fig_6666666_304739_peg_2247 or SEED_fig_6666666_304739_peg_921

Subsystem: Nucleotide Salvage Pathway